Pathway: Biosynthesis of cofactors - Serratia sp. AS13 (part 2 of 2)
KEGG pathway sra01240
Organism: Serratia sp. AS13 (Prokaryotes > Bacteria > Enterobacteria > Serratia)
Derived from the reference map by orthology, which does not show that the pathway is active here.

De novo pyrimidine biosynthesis, glutamine (+ PRPP) => UMP (module M00051, complete in this genome)
(4) (S)-Dihydroorotate => Orotate. (S)-Dihydroorotate + Quinone <=> Orotate + Hydroquinone (R01868, EC 1.3.5.2). Catalysed by dihydroorotate dehydrogenase: SerAS13_1713.
(5) Orotate + 5-Phospho-alpha-D-ribose 1-diphosphate => Orotidine 5'-phosphate. Orotidine 5'-phosphate + Diphosphate <=> Orotate + 5-Phospho-alpha-D-ribose 1-diphosphate (R01870, EC 2.4.2.10). Catalysed by orotate phosphoribosyltransferase: SerAS13_4944.
(6) Orotidine 5'-phosphate => UMP. Orotidine 5'-phosphate <=> UMP + CO2 (R00965, EC 4.1.1.23). Catalysed by orotidine-5'-phosphate decarboxylase: SerAS13_2644.

Pyrimidine ribonucleotide biosynthesis, UMP => UDP/UTP,CDP/CTP (module M00052, complete in this genome)
(1) UMP <=> UDP. ATP + UMP <=> ADP + UDP (R00158, EC 2.7.4.22). Catalysed by uridylate kinase: SerAS13_3978.
(2) UDP <=> UTP. ATP + UDP <=> ADP + UTP (R00156, EC 2.7.4.6). Catalysed by nucleoside-diphosphate kinase: SerAS13_3818.
(3) UTP => CTP. ATP + UTP + Ammonia <=> ADP + Orthophosphate + CTP (R00571, EC 6.3.4.2). Catalysed by CTP synthase: SerAS13_0729. Alternatively: ATP + UTP + L-Glutamine + H2O <=> ADP + Orthophosphate + CTP + L-Glutamate (R00573, EC 6.3.4.2). Catalysed by CTP synthase: SerAS13_0729.
(4) CTP <=> CDP. ATP + CDP <=> ADP + CTP (R00570, EC 2.7.4.6). Catalysed by nucleoside-diphosphate kinase: SerAS13_3818.

Pantothenate biosynthesis, valine/L-aspartate => pantothenate (module M00119, complete in this genome)
(1) L-Valine <=> 3-Methyl-2-oxobutanoic acid. L-Valine + 2-Oxoglutarate <=> 3-Methyl-2-oxobutanoic acid + L-Glutamate (R01214, EC 2.6.1.42). Catalysed by branched-chain amino acid aminotransferase: SerAS13_4298, SerAS13_4852.
(2) 3-Methyl-2-oxobutanoic acid => 2-Dehydropantoate. 5,10-Methylenetetrahydrofolate + 3-Methyl-2-oxobutanoic acid + H2O <=> Tetrahydrofolate + 2-Dehydropantoate (R01226, EC 2.1.2.11). Catalysed by 3-methyl-2-oxobutanoate hydroxymethyltransferase: SerAS13_4199.
(3) 2-Dehydropantoate => (R)-Pantoate. (R)-Pantoate + NADP+ <=> 2-Dehydropantoate + NADPH + H+ (R02472, EC 1.1.1.169). Catalysed by 2-dehydropantoate 2-reductase: SerAS13_0996, SerAS13_3243.
(4) New starting compound: L-Aspartate => beta-Alanine. L-Aspartate <=> beta-Alanine + CO2 (R00489, EC 4.1.1.11). Catalysed by aspartate 1-decarboxylase: SerAS13_4201; tyrosine decarboxylase / aspartate 1-decarboxylase: SerAS13_4290.
(5) (R)-Pantoate + beta-Alanine => Pantothenate. ATP + (R)-Pantoate + beta-Alanine <=> AMP + Diphosphate + Pantothenate (R02473, EC 6.3.2.1). Catalysed by pantoate--beta-alanine ligase: SerAS13_4200.

Coenzyme A biosynthesis, pantothenate => CoA (module M00120, complete in this genome)
(1) Pantothenate => D-4'-Phosphopantothenate. ATP + Pantothenate <=> ADP + D-4'-Phosphopantothenate (R03018, EC 2.7.1.33). Catalysed by type I pantothenate kinase: SerAS13_0224.
(2) D-4'-Phosphopantothenate => (R)-4'-Phosphopantothenoyl-L-cysteine. CTP + D-4'-Phosphopantothenate + L-Cysteine <=> CMP + Diphosphate + (R)-4'-Phosphopantothenoyl-L-cysteine (R04231, EC 6.3.2.5). Catalysed by phosphopantothenoylcysteine decarboxylase / phosphopantothenate---cysteine ligase: SerAS13_4941.
(3) (R)-4'-Phosphopantothenoyl-L-cysteine => Pantetheine 4'-phosphate. (R)-4'-Phosphopantothenoyl-L-cysteine <=> Pantetheine 4'-phosphate + CO2 (R03269, EC 4.1.1.36). Catalysed by phosphopantothenoylcysteine decarboxylase / phosphopantothenate---cysteine ligase: SerAS13_4941.
(4) Pantetheine 4'-phosphate => Dephospho-CoA. ATP + Pantetheine 4'-phosphate <=> Diphosphate + Dephospho-CoA (R03035, EC 2.7.7.3). Catalysed by pantetheine-phosphate adenylyltransferase: SerAS13_4936.
(5) Dephospho-CoA => CoA. ATP + Dephospho-CoA <=> ADP + CoA (R00130, EC 2.7.1.24). Catalysed by dephospho-CoA kinase: SerAS13_0708.

Biotin biosynthesis, pimeloyl-ACP/CoA => biotin (module M00123, complete in this genome)
(1) Pimeloyl-[acyl-carrier protein] => 8-Amino-7-oxononanoate. Pimeloyl-[acyl-carrier protein] + L-Alanine <=> 8-Amino-7-oxononanoate + Acyl-carrier protein + CO2 (R10124, EC 2.3.1.47). Catalysed by 8-amino-7-oxononanoate synthase: SerAS13_1280.
(2) New starting compound: Pimeloyl-CoA => 8-Amino-7-oxononanoate. Pimeloyl-CoA + L-Alanine <=> 8-Amino-7-oxononanoate + CoA + CO2 (R03210, EC 2.3.1.47). Catalysed by 8-amino-7-oxononanoate synthase: SerAS13_1280.
(3) 8-Amino-7-oxononanoate => 7,8-Diaminononanoate. S-Adenosyl-L-methionine + 8-Amino-7-oxononanoate <=> S-Adenosyl-4-methylthio-2-oxobutanoate + 7,8-Diaminononanoate (R03231, EC 2.6.1.62). Catalysed by adenosylmethionine---8-amino-7-oxononanoate aminotransferase: SerAS13_1278.
(4) 7,8-Diaminononanoate => Dethiobiotin. ATP + 7,8-Diaminononanoate + CO2 <=> ADP + Orthophosphate + Dethiobiotin (R03182, EC 6.3.3.3). Catalysed by dethiobiotin synthetase: SerAS13_1282, SerAS13_2236.
(5) Dethiobiotin => Biotin. Dethiobiotin + Sulfur donor + 2 S-Adenosyl-L-methionine + 2 e- + 2 H+ <=> Biotin + 2 L-Methionine + 2 5'-Deoxyadenosine (R01078, EC 2.8.1.6). Catalysed by biotin synthase: SerAS13_1279.

Molybdenum cofactor biosynthesis, GTP => molybdenum cofactor (module M00880, complete in this genome)
(1) GTP => (8S)-3',8-Cyclo-7,8-dihydroguanosine 5'-triphosphate. GTP + S-Adenosyl-L-methionine + Reduced acceptor <=> (8S)-3',8-Cyclo-7,8-dihydroguanosine 5'-triphosphate + 5'-Deoxyadenosine + L-Methionine + Acceptor (R09394, EC 4.1.99.22). Catalysed by GTP 3',8-cyclase: SerAS13_1287, SerAS13_3711.
(2) (8S)-3',8-Cyclo-7,8-dihydroguanosine 5'-triphosphate => Precursor Z. (8S)-3',8-Cyclo-7,8-dihydroguanosine 5'-triphosphate + H2O <=> Precursor Z + Diphosphate (R11372, EC 4.6.1.17). Catalysed by cyclic pyranopterin monophosphate synthase: SerAS13_1289.
(3) Precursor Z => Molybdopterin. Precursor Z + 2 Thiocarboxy-[sulfur-carrier protein] <=> Molybdopterin + 2 Sulfur-carrier protein (R09395, EC 2.8.1.12). Catalysed by molybdopterin synthase catalytic subunit: SerAS13_1291, SerAS13_3709.
(4) Molybdopterin => Adenylated molybdopterin. ATP + Molybdopterin <=> Diphosphate + Adenylated molybdopterin (R09726, EC 2.7.7.75). Catalysed by molybdopterin adenylyltransferase: SerAS13_1288; molybdopterin adenylyltransferase: SerAS13_0629.
(5) Adenylated molybdopterin => Molybdoenzyme molybdenum cofactor. Adenylated molybdopterin + Molybdate <=> Molybdoenzyme molybdenum cofactor + AMP + H2O (R09735, EC 2.10.1.1). Catalysed by molybdopterin molybdotransferase: SerAS13_1517.

Adenine ribonucleotide biosynthesis, IMP => ADP,ATP (module M00049, complete in this genome)
(1) IMP => N6-(1,2-Dicarboxyethyl)-AMP. GTP + IMP + L-Aspartate <=> GDP + Orthophosphate + N6-(1,2-Dicarboxyethyl)-AMP (R01135, EC 6.3.4.4). Catalysed by adenylosuccinate synthase: SerAS13_0375.
(2) N6-(1,2-Dicarboxyethyl)-AMP => AMP. N6-(1,2-Dicarboxyethyl)-AMP <=> Fumarate + AMP (R01083, EC 4.3.2.2). Catalysed by adenylosuccinate lyase: SerAS13_1972.
(3) AMP => ADP. ATP + AMP <=> 2 ADP (R00127, EC 2.7.4.3). Catalysed by adenylate kinase: SerAS13_1067.
(4) ADP => ATP. ATP + NDP <=> ADP + Nucleoside triphosphate (R00331, EC 2.7.4.6). Catalysed by nucleoside-diphosphate kinase: SerAS13_3818.

Lipoic acid biosynthesis, plants and bacteria, octanoyl-ACP => dihydrolipoyl-E2/H (module M00881, complete in this genome)
(1) Octanoyl-[acp] => [Lipoyl-carrier protein E2]-N6-octanoyl-L-lysine. Octanoyl-[acp] + Lipoyl-carrier protein E2 <=> [Lipoyl-carrier protein E2]-N6-octanoyl-L-lysine + Acyl-carrier protein (R12427, EC 2.3.1.181). Catalysed by lipoyl(octanoyl) transferase: SerAS13_1168.
(2) [Lipoyl-carrier protein E2]-N6-octanoyl-L-lysine => Enzyme N6-(dihydrolipoyl)lysine. [Lipoyl-carrier protein E2]-N6-octanoyl-L-lysine + [Fe-S] cluster scaffold protein carrying a [4Fe-4S]2+ cluster + 2 S-Adenosyl-L-methionine + 2 Reduced [2Fe-2S] ferredoxin + 8 H+ <=> Enzyme N6-(dihydrolipoyl)lysine + [Fe-S] cluster scaffold protein + 2 Hydrogen sulfide + 4 Fe2+ + 2 L-Methionine + 2 5'-Deoxyadenosine + 2 Oxidized [2Fe-2S] ferredoxin (R12423, EC 2.8.1.8). Catalysed by lipoyl synthase: SerAS13_1167.
(3) From the substrate of step 1: Octanoyl-[acp] => [Glycine cleavage system H]-N6-octanoyl-L-lysine. Octanoyl-[acp] + Glycine cleavage system H <=> [Glycine cleavage system H]-N6-octanoyl-L-lysine + Acyl-carrier protein (R12428, EC 2.3.1.181). Catalysed by lipoyl(octanoyl) transferase: SerAS13_1168.
(4) [Glycine cleavage system H]-N6-octanoyl-L-lysine => Dihydrolipoylprotein. [Glycine cleavage system H]-N6-octanoyl-L-lysine + [Fe-S] cluster scaffold protein carrying a [4Fe-4S]2+ cluster + 2 S-Adenosyl-L-methionine + 2 Reduced [2Fe-2S] ferredoxin + 8 H+ <=> Dihydrolipoylprotein + [Fe-S] cluster scaffold protein + 2 Hydrogen sulfide + 4 Fe2+ + 2 L-Methionine + 2 5'-Deoxyadenosine + 2 Oxidized [2Fe-2S] ferredoxin (R12424, EC 2.8.1.8). Catalysed by lipoyl synthase: SerAS13_1167.

Glutathione biosynthesis, glutamate => glutathione (module M00118, complete in this genome)
(1) L-Glutamate => gamma-L-Glutamyl-L-cysteine. ATP + L-Glutamate + L-Cysteine <=> ADP + Orthophosphate + gamma-L-Glutamyl-L-cysteine (R00894, EC 6.3.2.2). Catalysed by glutamate---cysteine ligase: SerAS13_0771.
(2) gamma-L-Glutamyl-L-cysteine => Glutathione. ATP + gamma-L-Glutamyl-L-cysteine + Glycine <=> ADP + Orthophosphate + Glutathione (R00497, EC 6.3.2.3). Catalysed by glutathione synthase: SerAS13_4230.

Pimeloyl-ACP biosynthesis, BioC-BioH pathway, malonyl-ACP => pimeloyl-ACP (module M00572, partly present)
(1) Malonyl-[acyl-carrier protein] => Malonyl-[acp] methyl ester. S-Adenosyl-L-methionine + Malonyl-[acyl-carrier protein] <=> S-Adenosyl-L-homocysteine + Malonyl-[acp] methyl ester (R09543, EC 2.1.1.197). Catalysed by malonyl-CoA O-methyltransferase: SerAS13_1281.
(2) Malonyl-[acp] methyl ester => 3-Ketoglutaryl-[acp] methyl ester. Malonyl-[acp] methyl ester + Malonyl-[acyl-carrier protein] <=> 3-Ketoglutaryl-[acp] methyl ester + CO2 + Acyl-carrier protein (R10115, EC 2.3.1.179, 2.3.1.41). Catalysed by 3-oxoacyl-[acyl-carrier-protein] synthase I: SerAS13_0824, SerAS13_3561; 3-oxoacyl-[acyl-carrier-protein] synthase II: SerAS13_0827, SerAS13_1722, SerAS13_1854, SerAS13_4047.
(3) 3-Ketoglutaryl-[acp] methyl ester => 3-Hydroxyglutaryl-[acp] methyl ester. 3-Ketoglutaryl-[acp] methyl ester + NADPH + H+ <=> 3-Hydroxyglutaryl-[acp] methyl ester + NADP+ (R10116, EC 1.1.1.100). Catalysed by 3-oxoacyl-[acyl-carrier protein] reductase: SerAS13_0086, SerAS13_0559, SerAS13_0826, SerAS13_1852, SerAS13_3922, SerAS13_4280, SerAS13_4542.
(4) 3-Hydroxyglutaryl-[acp] methyl ester => Enoylglutaryl-[acp] methyl ester. 3-Hydroxyglutaryl-[acp] methyl ester <=> Enoylglutaryl-[acp] methyl ester + H2O (R10117, EC 4.2.1.59). Catalysed by 3-hydroxyacyl-[acyl-carrier-protein] dehydratase: SerAS13_2363, SerAS13_3969.
(5) Enoylglutaryl-[acp] methyl ester => Glutaryl-[acp] methyl ester. Reaction R10118. No gene is listed for this step.
(6) Glutaryl-[acp] methyl ester => 3-Ketopimeloyl-[acp] methyl ester. Glutaryl-[acp] methyl ester + Malonyl-[acyl-carrier protein] <=> 3-Ketopimeloyl-[acp] methyl ester + CO2 + Acyl-carrier protein (R10119, EC 2.3.1.179, 2.3.1.41). Catalysed by 3-oxoacyl-[acyl-carrier-protein] synthase I: SerAS13_0824, SerAS13_3561; 3-oxoacyl-[acyl-carrier-protein] synthase II: SerAS13_0827, SerAS13_1722, SerAS13_1854, SerAS13_4047.
(7) 3-Ketopimeloyl-[acp] methyl ester => 3-Hydroxypimeloyl-[acp] methyl ester. 3-Ketopimeloyl-[acp] methyl ester + NADPH + H+ <=> 3-Hydroxypimeloyl-[acp] methyl ester + NADP+ (R10120, EC 1.1.1.100). Catalysed by 3-oxoacyl-[acyl-carrier protein] reductase: SerAS13_0086, SerAS13_0559, SerAS13_0826, SerAS13_1852, SerAS13_3922, SerAS13_4280, SerAS13_4542.
(8) 3-Hydroxypimeloyl-[acp] methyl ester => Enoylpimeloyl-[acp] methyl ester. 3-Hydroxypimeloyl-[acp] methyl ester <=> Enoylpimeloyl-[acp] methyl ester + H2O (R10121, EC 4.2.1.59). Catalysed by 3-hydroxyacyl-[acyl-carrier-protein] dehydratase: SerAS13_2363, SerAS13_3969.
(9) Enoylpimeloyl-[acp] methyl ester => Pimeloyl-[acyl-carrier protein] methyl ester. Reaction R10122. No gene is listed for this step.
(10) Pimeloyl-[acyl-carrier protein] methyl ester => Pimeloyl-[acyl-carrier protein]. Pimeloyl-[acyl-carrier protein] methyl ester + H2O <=> Pimeloyl-[acyl-carrier protein] + Methanol (R09725, EC 3.1.1.85). Catalysed by pimeloyl-[acyl-carrier protein] methyl ester esterase: SerAS13_4721.

NAD biosynthesis, tryptophan => quinolinate => NAD (module M00912, partly present)
(1) L-Tryptophan => L-Formylkynurenine. L-Tryptophan + Oxygen <=> L-Formylkynurenine (R00678, EC 1.13.11.11). Catalysed by tryptophan 2,3-dioxygenase: SerAS13_3087.
(2) L-Formylkynurenine => L-Kynurenine. L-Formylkynurenine + H2O <=> Formate + L-Kynurenine (R01959, EC 3.5.1.9). Catalysed by arylformamidase: SerAS13_3166.
(3) L-Kynurenine => 3-Hydroxy-L-kynurenine. Reaction R01960. No gene is listed for this step.
(4) 3-Hydroxy-L-kynurenine => 3-Hydroxyanthranilate. Reaction R02668. No gene is listed for this step.
(5) 3-Hydroxyanthranilate => 2-Amino-3-carboxymuconate semialdehyde. Reaction R02665. No gene is listed for this step.
(6) 2-Amino-3-carboxymuconate semialdehyde => Quinolinate. Quinolinate + H2O <=> 2-Amino-3-carboxymuconate semialdehyde (R04293). Non-enzymatic.
(7) Quinolinate => Nicotinate D-ribonucleotide. Reaction R03348 (SerAS13_0713), as in step 3 of module M00115.
(8) Nicotinate D-ribonucleotide => Deamino-NAD+. Reaction R03005 (SerAS13_1176), as in step 4 of module M00115.
(9) Deamino-NAD+ => NAD+. Reaction R00257 (SerAS13_3843), as in step 5 of module M00115.

C1-unit interconversion, prokaryotes (module M00140, partly present)
(1) Tetrahydrofolate => 5,10-Methylenetetrahydrofolate. 5,10-Methylenetetrahydrofolate + Glycine + H2O <=> Tetrahydrofolate + L-Serine (R00945, EC 2.1.2.1). Catalysed by glycine hydroxymethyltransferase: SerAS13_3840.
(2) 5,10-Methylenetetrahydrofolate <=> 5,10-Methenyltetrahydrofolate. 5,10-Methylenetetrahydrofolate + NADP+ <=> 5,10-Methenyltetrahydrofolate + NADPH (R01220, EC 1.5.1.5). Catalysed by methylenetetrahydrofolate dehydrogenase (NADP+) / methenyltetrahydrofolate cyclohydrolase: SerAS13_1097.
(3) 5,10-Methenyltetrahydrofolate <=> 10-Formyltetrahydrofolate. 5,10-Methenyltetrahydrofolate + H2O <=> 10-Formyltetrahydrofolate + H+ (R01655, EC 3.5.4.9). Catalysed by methylenetetrahydrofolate dehydrogenase (NADP+) / methenyltetrahydrofolate cyclohydrolase: SerAS13_1097.
(4) 10-Formyltetrahydrofolate => Tetrahydrofolate. Reaction R00943. No gene is listed for this step.

Further reactions
  Cob(II)yrinate a,c diamide => Adenosyl cobyrinate a,c diamide. 2 ATP + 2 Cob(II)yrinate a,c diamide + [Reduced NADPH---hemoprotein reductase] <=> 2 Triphosphate + 2 Adenosyl cobyrinate a,c diamide + [Oxidized NADPH---hemoprotein reductase] (R12184, EC 2.5.1.17). Catalysed by cob(I)alamin adenosyltransferase: SerAS13_2657.
  Coproporphyrin III => Fe-coproporphyrin III. Fe-coproporphyrin III + 2 H+ <=> Coproporphyrin III + Fe2+ (R11329, EC 4.99.1.9). Catalysed by protoporphyrin/coproporphyrin ferrochelatase: SerAS13_1071.
  D-Fructose 6-phosphate => D-Mannose 6-phosphate. D-Mannose 6-phosphate <=> D-Fructose 6-phosphate (R00772, EC 5.3.1.8). Catalysed by mannose-6-phosphate isomerase: SerAS13_2225.
  Glycine => 5-Aminolevulinate. Succinyl-CoA + Glycine <=> 5-Aminolevulinate + CoA + CO2 (R00830, EC 2.3.1.37). Catalysed by 5-aminolevulinate synthase: SerAS13_1778.
  D-Glucose 1-phosphate => UDP-glucose. UTP + D-Glucose 1-phosphate <=> Diphosphate + UDP-glucose (R00289, EC 2.7.7.9). Catalysed by UTP--glucose-1-phosphate uridylyltransferase: SerAS13_1552, SerAS13_1553, SerAS13_2742.
  UDP-glucose => UDP-glucuronate. UDP-glucose + H2O + 2 NAD+ <=> UDP-glucuronate + 2 NADH + 2 H+ (R00286, EC 1.1.1.22). Catalysed by UDPglucose 6-dehydrogenase: SerAS13_2741.
  L-Gulonate => L-Gulono-1,4-lactone. L-Gulono-1,4-lactone + H2O <=> L-Gulonate (R02933, EC 3.1.1.17). Catalysed by gluconolactonase: SerAS13_4139.
  Thiamin monophosphate => Thiamine. Thiamin monophosphate + H2O <=> Thiamine + Orthophosphate (R02135, EC 3.1.3.1). Catalysed by alkaline phosphatase: SerAS13_1500, SerAS13_4394.
  L-Tyrosine => Tyramine. L-Tyrosine <=> Tyramine + CO2 (R00736, EC 4.1.1.25). Catalysed by tyrosine decarboxylase / aspartate 1-decarboxylase: SerAS13_4290.
  (2R)-O-Phospho-3-sulfolactate => (2R)-3-Sulfolactate. (2R)-O-Phospho-3-sulfolactate + H2O <=> (2R)-3-Sulfolactate + Orthophosphate (R05789, EC 3.1.3.71). Catalysed by 2-phosphosulfolactate phosphatase: SerAS13_2289.
  8-Amino-7-(carboxyamino)nonanoate => Dethiobiotin. 8-Amino-7-(carboxyamino)nonanoate + ATP <=> Dethiobiotin + ADP + Orthophosphate (R12934, EC 6.3.3.3). Catalysed by dethiobiotin synthetase: SerAS13_1282, SerAS13_2236.
  Chorismate => 4-Amino-4-deoxychorismate. Chorismate + L-Glutamine <=> 4-Amino-4-deoxychorismate + L-Glutamate (R01716, EC 2.6.1.85). Catalysed by para-aminobenzoate synthetase component II: SerAS13_4676; para-aminobenzoate synthetase component I: SerAS13_2906.
  4-Amino-4-deoxychorismate => 4-Aminobenzoate. 4-Amino-4-deoxychorismate <=> 4-Aminobenzoate + Pyruvate (R05553, EC 4.1.3.38). Catalysed by 4-amino-4-deoxychorismate lyase: SerAS13_1856.
  Phylloquinone => Phylloquinol. Phylloquinone + NADH + H+ <=> Phylloquinol + NAD+ (R03816, EC 1.6.5.2). Catalysed by NAD(P)H dehydrogenase (quinone): SerAS13_2442; NAD(P)H dehydrogenase (quinone): SerAS13_1148, SerAS13_1758; NAD(P)H dehydrogenase (quinone): SerAS13_2427.
  Heme => Heme O. Heme + H2O + trans,trans-Farnesyl diphosphate <=> Heme O + Diphosphate (R07411, EC 2.5.1.141). Catalysed by heme o synthase: SerAS13_0999.
  GTP => 7,8-Dihydroneopterin 3'-triphosphate. GTP + H2O <=> 7,8-Dihydroneopterin 3'-triphosphate + Formate (R00424, EC 3.5.4.16). Catalysed by GTP cyclohydrolase IA: SerAS13_1530; GTP cyclohydrolase IB: SerAS13_2626.
  7,8-Dihydroneopterin 3'-triphosphate => 6-Pyruvoyltetrahydropterin. 7,8-Dihydroneopterin 3'-triphosphate <=> 6-Pyruvoyltetrahydropterin + Triphosphate (R04286, EC 4.2.3.12). Catalysed by 6-pyruvoyltetrahydropterin/6-carboxytetrahydropterin synthase: SerAS13_0739.
  4-Methyl-5-(2-phosphooxyethyl)thiazole + 4-Amino-5-hydroxymethyl-2-methylpyrimidine diphosphate => Thiamin monophosphate. 4-Amino-5-hydroxymethyl-2-methylpyrimidine diphosphate + 4-Methyl-5-(2-phosphooxyethyl)thiazole <=> Diphosphate + Thiamin monophosphate (R03223, EC 2.5.1.3). Catalysed by thiamine-phosphate pyrophosphorylase: SerAS13_0244.
  Menaquinone => Menaquinol. Menaquinone + H+ + NADH <=> Menaquinol + NAD+ (R02964, EC 1.6.5.2). Catalysed by NAD(P)H dehydrogenase (quinone): SerAS13_2442; NAD(P)H dehydrogenase (quinone): SerAS13_1148, SerAS13_1758; NAD(P)H dehydrogenase (quinone): SerAS13_2427.
  NAD+ => NADP+. ATP + NAD+ <=> ADP + NADP+ (R00104, EC 2.7.1.23). Catalysed by NAD+ kinase: SerAS13_3877.
  Dihydrofolate <=> Folate. Dihydrofolate + NAD+ <=> Folate + NADH + H+ (R02235, EC 1.5.1.3). Catalysed by dihydrofolate reductase: SerAS13_0654.
  Folate => Tetrahydrofolate. Tetrahydrofolate + 2 NAD+ <=> Folate + 2 NADH + 2 H+ (R00937, EC 1.5.1.3). Catalysed by dihydrofolate reductase: SerAS13_0654.
  Tetrahydrofolate <=> THF-L-glutamate. ATP + Tetrahydrofolate + L-Glutamate <=> ADP + Orthophosphate + THF-L-glutamate (R00942, EC 6.3.2.17). Catalysed by dihydrofolate synthase / folylpolyglutamate synthase: SerAS13_3531.
  Folate => Tetrahydrofolate. Tetrahydrofolate + 2 NADP+ <=> Folate + 2 NADPH + 2 H+ (R00940, EC 1.5.1.3). Catalysed by dihydrofolate reductase: SerAS13_0654.
  Dihydrofolate <=> Folate. Dihydrofolate + NADP+ <=> Folate + NADPH + H+ (R02236, EC 1.5.1.3). Catalysed by dihydrofolate reductase: SerAS13_0654.
  UDP-glucuronate <=> UDP-D-galacturonate (R01385, EC 5.1.3.6). Catalysed by UDP-glucuronate 4-epimerase: SerAS13_2740.
  Thiamine => 5-(2-Hydroxyethyl)-4-methylthiazole + 4-Amino-5-hydroxymethyl-2-methylpyrimidine. Thiamine + H2O <=> 4-Amino-5-hydroxymethyl-2-methylpyrimidine + 5-(2-Hydroxyethyl)-4-methylthiazole + H+ (R02133, EC 3.5.99.2). Catalysed by thiaminase (transcriptional activator TenA): SerAS13_3212.
  4-Amino-5-hydroxymethyl-2-methylpyrimidine => 4-Amino-2-methyl-5-(phosphooxymethyl)pyrimidine. ATP + 4-Amino-5-hydroxymethyl-2-methylpyrimidine <=> ADP + 4-Amino-2-methyl-5-(phosphooxymethyl)pyrimidine (R03471, EC 2.7.1.49). Catalysed by hydroxymethylpyrimidine/phosphomethylpyrimidine kinase: SerAS13_3778.
  5-(2-Hydroxyethyl)-4-methylthiazole => 4-Methyl-5-(2-phosphooxyethyl)thiazole. ATP + 5-(2-Hydroxyethyl)-4-methylthiazole <=> ADP + 4-Methyl-5-(2-phosphooxyethyl)thiazole (R04448, EC 2.7.1.50). Catalysed by hydroxyethylthiazole kinase: SerAS13_3779.
  Enzyme N6-(dihydrolipoyl)lysine <=> Enzyme N6-(lipoyl)lysine. Enzyme N6-(dihydrolipoyl)lysine + NAD+ <=> Enzyme N6-(lipoyl)lysine + NADH + H+ (R07618, EC 1.8.1.4). Catalysed by dihydrolipoyl dehydrogenase: SerAS13_3303, SerAS13_4213, SerAS13_4872.
  Pyridoxal <=> Pyridoxal phosphate. ATP + Pyridoxal <=> ADP + Pyridoxal phosphate (R00174, EC 2.7.1.35). Catalysed by pyridoxine kinase: SerAS13_2162, SerAS13_2572.
  L-Methionine => S-Adenosyl-L-methionine. Orthophosphate + Diphosphate + S-Adenosyl-L-methionine <=> ATP + L-Methionine + H2O (R00177, EC 2.5.1.6). Catalysed by S-adenosylmethionine synthetase: SerAS13_4183.
  Nicotinamide => Nicotinate. Nicotinamide + H2O <=> Nicotinate + Ammonia (R01268, EC 3.5.1.19). Catalysed by nicotinamidase/pyrazinamidase: SerAS13_2757.
  Nicotinate => Nicotinate D-ribonucleotide. Nicotinate D-ribonucleotide + Diphosphate + ADP + Orthophosphate <=> Nicotinate + 5-Phospho-alpha-D-ribose 1-diphosphate + ATP + H2O + H+ (R01724, EC 6.3.4.21). Catalysed by nicotinate phosphoribosyltransferase: SerAS13_1704.
  Cob(I)alamin => Cobamide coenzyme. ATP + Cob(I)alamin <=> Triphosphate + Cobamide coenzyme (R01492, EC 2.5.1.17). Catalysed by cob(I)alamin adenosyltransferase: SerAS13_2657.
  Pyridoxine <=> Pyridoxine phosphate. ATP + Pyridoxine <=> ADP + Pyridoxine phosphate (R01909, EC 2.7.1.35). Catalysed by pyridoxine kinase: SerAS13_2162, SerAS13_2572.
  L-Cysteine => [Enzyme]-S-sulfanylcysteine. [Enzyme]-cysteine + L-Cysteine <=> [Enzyme]-S-sulfanylcysteine + L-Alanine (R07460, EC 2.8.1.7). Catalysed by cysteine desulfurase: SerAS13_3832.
  Octanoic acid => [Lipoyl-carrier protein E2]-N6-octanoyl-L-lysine. ATP + Octanoic acid + Lipoyl-carrier protein E2 <=> [Lipoyl-carrier protein E2]-N6-octanoyl-L-lysine + AMP + Diphosphate (R12429, EC 6.3.1.20). Catalysed by lipoate---protein ligase: SerAS13_2105.
  7,8-Dihydrobiopterin => Tetrahydrobiopterin. Tetrahydrobiopterin + NADP+ <=> 7,8-Dihydrobiopterin + NADPH + H+ (R11765, EC 1.5.1.3). Catalysed by dihydrofolate reductase: SerAS13_0654.
  THF-polyglutamate <=> THF-polyglutamate. ATP + THF-polyglutamate(n) + L-Glutamate <=> ADP + Orthophosphate + THF-polyglutamate(n+1) (R04241, EC 6.3.2.17). Catalysed by dihydrofolate synthase / folylpolyglutamate synthase: SerAS13_3531.

Other genes on the map
  SerAS13_0449: Sterol-binding domain protein [K24843]

Modules complete in this genome
  Riboflavin biosynthesis, plants and bacteria, GTP => riboflavin/FMN/FAD (M00125)
  Tetrahydrofolate biosynthesis, GTP => THF (M00126)
  Thiamine biosynthesis, prokaryotes, AIR (+ DXP/tyrosine) => TMP/TPP (M00127)
  Adenine ribonucleotide biosynthesis, IMP => ADP,ATP (M00049)
  De novo pyrimidine biosynthesis, glutamine (+ PRPP) => UMP (M00051)
  Pyrimidine ribonucleotide biosynthesis, UMP => UDP/UTP,CDP/CTP (M00052)
  NAD biosynthesis, aspartate => quinolinate => NAD (M00115)
  Menaquinone biosynthesis, chorismate (+ polyprenyl-PP) => menaquinol (M00116)
  Ubiquinone biosynthesis, prokaryotes, chorismate (+ polyprenyl-PP) => ubiquinol (M00117)
  Glutathione biosynthesis, glutamate => glutathione (M00118)
  Pantothenate biosynthesis, valine/L-aspartate => pantothenate (M00119)
  Coenzyme A biosynthesis, pantothenate => CoA (M00120)
  Heme biosynthesis, plants and bacteria, glutamate => heme (M00121)
  Biotin biosynthesis, pimeloyl-ACP/CoA => biotin (M00123)
  Pyridoxal phosphate biosynthesis, erythrose-4P => pyridoxal-P (M00124)
  Siroheme biosynthesis, glutamyl-tRNA => siroheme (M00846)
  Lipoic acid biosynthesis, plants and bacteria, octanoyl-ACP => dihydrolipoyl-E2/H (M00881)
  Molybdenum cofactor biosynthesis, GTP => molybdenum cofactor (M00880)
  Ubiquinone biosynthesis, O2-independent, prokaryotes, chorismate (+ polyprenyl-PP) => ubiquinol (M00989)
